One subsystem of AGORA2 Salmonella enterica subsp enterica serovar Enteritidis str 33944, a genome-scale metabolic model of Salmonella enterica subsp enterica serovar Enteritidis str 33944, version 2.01: 4 reactions and 10 genes.

- Nicotinamide adenine dinucleotide + All-trans-Retinol ⇌ proton + Nicotinamide adenine dinucleotide - reduced + All-trans-Retinal in the cytosol. Retinol Dehydrogenase (All-Trans) (EC 1.1.1.1, 1.1.1.105), encoded by WP_000152558.1 or WP_000864924.1 or SEEE3944_RS31040 or WP_000645184.1 or SEEE3944_RS43635 or SEEE3944_RS38175.
- All-trans-Retinol ⇌ 11-cis-retinol in the cytosol. Retinol Isomerase (11-Cis) (EC 5.2.1.7), encoded by WP_001216335.1.
- Palmitoyl-CoA (n-C16:0CoA) + 11-cis-retinol ⇌ 11-Cis-Retinyl-Palmitate + Coenzyme A in the cytosol. Long-Chain-Alcohol O-Fatty-Acyltransferase (EC 2.3.1.75, 2.3.1.76, 2.3.1.135), encoded by SEEE3944_RS30330 or WP_000086692.1 or WP_000582935.1.
- Acyl coenzyme A + All-trans-Retinol ⇌ Retinyl Ester + Coenzyme A + proton in the cytosol. Acyl-CoA:retinol O-acyltransferase, encoded by SEEE3944_RS30330 or WP_000086692.1 or WP_000582935.1.

Subsystem: Vitamin A metabolism